ecModel_batch (SysBioChalmers/EnzymeConstrained_humanModels): Phenylalanine, tyrosine and tryptophan biosynthesis (part 1 of 2)
Organism: Homo sapiens
253 reactions and 60 genes.

reaction | equation | compartment | EC | gene rule | PMID
HMR_4214No1: (No1) | O2 [cytosol] + tryptophan [cytosol] + 9.5785e-05 prot_P14902 [extracellular] → L-formylkynurenine [cytosol] | several | - | IDO1 | -
HMR_4216No1: (No1) | H2O [cytosol] + L-formylkynurenine [cytosol] + 1.0522e-05 prot_Q63HM1 [extracellular] → formate [cytosol] + H+ [cytosol] + kynurenine [cytosol] | several | - | AFMID | -
HMR_4224No1: (No1) | H2O [cytosol] + kynurenine [cytosol] + 7.9365e-05 prot_Q16719 [extracellular] → alanine [cytosol] + anthranilate [cytosol] + H+ [cytosol] | several | - | KYNU | -
arm_HMR_4222_REV: (reversible) (arm) | AKG + kynurenine → pmet_HMR_4222_REV | cytosol | - | AADAT or KYAT3 or KYAT1 | -
HMR_4222_REVNo1: (reversible) (No1) | 6.3131e-07 prot_Q8N5Z0 [extracellular] + pmet_HMR_4222_REV [cytosol] → 4-hydroxy-2-quinolinecarboxylic acid [cytosol] + glutamate [cytosol] + H2O [cytosol] | several | - | AADAT | -
arm_HMR_4222: (arm) | 4-hydroxy-2-quinolinecarboxylic acid + glutamate + H2O → pmet_HMR_4222 | cytosol | - | AADAT or KYAT3 or KYAT1 | -
HMR_4222No1: (No1) | 6.3131e-07 prot_Q8N5Z0 [extracellular] + pmet_HMR_4222 [cytosol] → AKG [cytosol] + kynurenine [cytosol] | several | - | AADAT | -
arm_HMR_4244: (arm) | 3-hydroxy-L-kynurenine + AKG → pmet_HMR_4244 | cytosol | - | AADAT or KYAT3 or KYAT1 | -
HMR_4244No1: (No1) | 6.3131e-07 prot_Q8N5Z0 [extracellular] + pmet_HMR_4244 [cytosol] → 4-(2-amino-3-hydroxyphenyl)-2,4-dioxobutanoate [cytosol] + glutamate [cytosol] | several | - | AADAT | -
arm_HMR_4246_REV: (reversible) (arm) | glutamate + H2O + xanthurenate → pmet_HMR_4246_REV | cytosol | - | AADAT or KYAT3 or KYAT1 | -
HMR_4246_REVNo1: (reversible) (No1) | 6.3131e-07 prot_Q8N5Z0 [extracellular] + pmet_HMR_4246_REV [cytosol] → 3-hydroxy-L-kynurenine [cytosol] + AKG [cytosol] | several | - | AADAT | -
HMR_4225No1: (No1) | 3-hydroxy-L-kynurenine [cytosol] + H2O [cytosol] + 7.9365e-05 prot_Q16719 [extracellular] → 3-hydroxyanthranilate [cytosol] + alanine [cytosol] | several | - | KYNU | -
arm_HMR_4246: (arm) | 3-hydroxy-L-kynurenine + AKG → pmet_HMR_4246 | cytosol | - | AADAT or KYAT3 or KYAT1 | -
HMR_4246No1: (No1) | 6.3131e-07 prot_Q8N5Z0 [extracellular] + pmet_HMR_4246 [cytosol] → glutamate [cytosol] + H2O [cytosol] + xanthurenate [cytosol] | several | - | AADAT | -
arm_HMR_6725_REV: (reversible) (arm) | glutamate + phenylpyruvate → pmet_HMR_6725_REV | cytosol | - | GOT1 or GOT2 | -
HMR_6725_REVNo1: (reversible) (No1) | 8.6266e-07 prot_P17174 [extracellular] + pmet_HMR_6725_REV [cytosol] → AKG [cytosol] + phenylalanine [cytosol] | several | - | GOT1 | -
arm_HMR_6725: (arm) | AKG + phenylalanine → pmet_HMR_6725 | cytosol | - | GOT1 or GOT2 | -
HMR_6725No1: (No1) | 8.6266e-07 prot_P17174 [extracellular] + pmet_HMR_6725 [cytosol] → glutamate [cytosol] + phenylpyruvate [cytosol] | several | - | GOT1 | -
HMR_6725No2: (No2) | 6.3131e-07 prot_P00505 [extracellular] + pmet_HMR_6725 [cytosol] → glutamate [cytosol] + phenylpyruvate [cytosol] | several | - | GOT2 | -
arm_HMR_6768: (arm) | AKG + tyrosine → pmet_HMR_6768 | cytosol | - | GOT1 or GOT2 | -
HMR_6768No1: (No1) | 8.6266e-07 prot_P17174 [extracellular] + pmet_HMR_6768 [cytosol] → 4-hydroxyphenylpyruvate [cytosol] + glutamate [cytosol] | several | - | GOT1 | -
HMR_6768No2: (No2) | 6.3131e-07 prot_P00505 [extracellular] + pmet_HMR_6768 [cytosol] → 4-hydroxyphenylpyruvate [cytosol] + glutamate [cytosol] | several | - | GOT2 | -
arm_HMR_7628: (arm) | O2 + phenylalanine → pmet_HMR_7628 | cytosol | - | PRDX6 or PXDN | -
HMR_7628No1: (No1) | 1.3275e-08 prot_P30041 [extracellular] + pmet_HMR_7628 [cytosol] → 2-phenylacetamide [cytosol] + CO2 [cytosol] + H2O [cytosol] | several | - | PRDX6 | -
HMR_7628No2: (No2) | 2.0425e-05 prot_Q92626 [extracellular] + pmet_HMR_7628 [cytosol] → 2-phenylacetamide [cytosol] + CO2 [cytosol] + H2O [cytosol] | several | - | PXDN | -
HMR_6725_REVNo2: (reversible) (No2) | 2.5253e-06 prot_P00505 [extracellular] + pmet_HMR_6725_REV [cytosol] → AKG [cytosol] + phenylalanine [cytosol] | several | - | GOT2 | -
HMR_4246No2: (No2) | 2.2474e-07 prot_Q6YP21 [extracellular] + pmet_HMR_4246 [cytosol] → glutamate [cytosol] + H2O [cytosol] + xanthurenate [cytosol] | several | - | KYAT3 | -
HMR_4246No3: (No3) | 6.3131e-07 prot_Q16773 [extracellular] + pmet_HMR_4246 [cytosol] → glutamate [cytosol] + H2O [cytosol] + xanthurenate [cytosol] | several | - | KYAT1 | -
HMR_4246_REVNo2: (reversible) (No2) | 2.2474e-07 prot_Q6YP21 [extracellular] + pmet_HMR_4246_REV [cytosol] → 3-hydroxy-L-kynurenine [cytosol] + AKG [cytosol] | several | - | KYAT3 | -
HMR_4246_REVNo3: (reversible) (No3) | 6.3131e-07 prot_Q16773 [extracellular] + pmet_HMR_4246_REV [cytosol] → 3-hydroxy-L-kynurenine [cytosol] + AKG [cytosol] | several | - | KYAT1 | -
HMR_4244No2: (No2) | 2.2474e-07 prot_Q6YP21 [extracellular] + pmet_HMR_4244 [cytosol] → 4-(2-amino-3-hydroxyphenyl)-2,4-dioxobutanoate [cytosol] + glutamate [cytosol] | several | - | KYAT3 | -
HMR_4244No3: (No3) | 6.3131e-07 prot_Q16773 [extracellular] + pmet_HMR_4244 [cytosol] → 4-(2-amino-3-hydroxyphenyl)-2,4-dioxobutanoate [cytosol] + glutamate [cytosol] | several | - | KYAT1 | -
HMR_4222No2: (No2) | 2.2474e-07 prot_Q6YP21 [extracellular] + pmet_HMR_4222 [cytosol] → AKG [cytosol] + kynurenine [cytosol] | several | - | KYAT3 | -
HMR_4222No3: (No3) | 6.3131e-07 prot_Q16773 [extracellular] + pmet_HMR_4222 [cytosol] → AKG [cytosol] + kynurenine [cytosol] | several | - | KYAT1 | -
HMR_4222_REVNo2: (reversible) (No2) | 6.3131e-07 prot_Q6YP21 [extracellular] + pmet_HMR_4222_REV [cytosol] → 4-hydroxy-2-quinolinecarboxylic acid [cytosol] + glutamate [cytosol] + H2O [cytosol] | several | - | KYAT3 | -
HMR_4222_REVNo3: (reversible) (No3) | 6.3131e-07 prot_Q16773 [extracellular] + pmet_HMR_4222_REV [cytosol] → 4-hydroxy-2-quinolinecarboxylic acid [cytosol] + glutamate [cytosol] + H2O [cytosol] | several | - | KYAT1 | -
HMR_4218No1: (No1) | H2O [cytosol] + L-formylkynurenine [cytosol] + 7.9365e-05 prot_Q16719 [extracellular] → alanine [cytosol] + formylanthranilate [cytosol] + H+ [cytosol] | several | - | KYNU | -
HMR_4219No1: (No1) | formylanthranilate [cytosol] + H2O [cytosol] + 1.0522e-05 prot_Q63HM1 [extracellular] → anthranilate [cytosol] + formate [cytosol] + H+ [cytosol] | several | - | AFMID | -
HMR_4242No1: (No1) | glutaryl-CoA [mitochondria] + H+ [mitochondria] + ubiquinone [mitochondria] + 2.1044e-05 prot_Q92947 [extracellular] → CO2 [mitochondria] + crotonyl-CoA [mitochondria] + ubiquinol [mitochondria] | several | - | GCDH | -
HMR_4243No1: (No1) | FAD [mitochondria] + glutaryl-CoA [mitochondria] + H+ [mitochondria] + 2.1044e-05 prot_Q92947 [extracellular] → CO2 [mitochondria] + crotonyl-CoA [mitochondria] + FADH2 [mitochondria] | several | - | GCDH | -
HMR_6713No1: (No1) | H2O [cytosol] + O2 [cytosol] + tryptamine [cytosol] + 6.9444e-05 prot_P19801 [extracellular] → H+ [cytosol] + H2O2 [cytosol] + indole-3-acetaldehyde [cytosol] + NH3 [cytosol] | several | - | AOC1 | -
arm_HMR_6714: (arm) | H2O + indole-3-acetaldehyde + NAD+ → pmet_HMR_6714 | cytosol | - | ALDH3A2 or ALDH2 or ALDH1B1 or ALDH9A1 or ALDH7A1 | -
HMR_6714No1: (No1) | 2.4582e-05 prot_P51648 [extracellular] + pmet_HMR_6714 [cytosol] → 2 H+ [cytosol] + indoleacetate [cytosol] + NADH [cytosol] | several | - | ALDH3A2 | -
arm_HMR_6715: (arm) | indoleacetate + SAM → pmet_HMR_6715 | cytosol | - | COMT or LRRC51 or TOMT | -
HMR_6715No1: (No1) | pmet_HMR_6715 [cytosol] + 0.00028058 prot_P21964 [extracellular] → methyl-indole-3-acetate [cytosol] + SAH [cytosol] | several | - | COMT | -
HMR_6715No2: (No2) | pmet_HMR_6715 [cytosol] + 0.00028058 prot_Q8WZ04 [extracellular] → methyl-indole-3-acetate [cytosol] + SAH [cytosol] | several | - | LRRC51 | -
HMR_6714No2: (No2) | 2.4582e-05 prot_P05091 [extracellular] + pmet_HMR_6714 [cytosol] → 2 H+ [cytosol] + indoleacetate [cytosol] + NADH [cytosol] | several | - | ALDH2 | -
HMR_6714No3: (No3) | 2.4582e-05 prot_P30837 [extracellular] + pmet_HMR_6714 [cytosol] → 2 H+ [cytosol] + indoleacetate [cytosol] + NADH [cytosol] | several | - | ALDH1B1 | -
HMR_6714No4: (No4) | 2.4582e-05 prot_P49189 [extracellular] + pmet_HMR_6714 [cytosol] → 2 H+ [cytosol] + indoleacetate [cytosol] + NADH [cytosol] | several | - | ALDH9A1 | -
HMR_6714No5: (No5) | 2.4582e-05 prot_P49419 [extracellular] + pmet_HMR_6714 [cytosol] → 2 H+ [cytosol] + indoleacetate [cytosol] + NADH [cytosol] | several | - | ALDH7A1 | -
HMR_6716No1: (No1) | 5-hydroxy-L-tryptophan [cytosol] + O2 [cytosol] + 9.5785e-05 prot_P14902 [extracellular] → 5-hydroxy-N-formylkynurenine [cytosol] | several | - | IDO1 | -
HMR_6717No1: (No1) | 5-hydroxy-N-formylkynurenine [cytosol] + H2O [cytosol] + 1.0522e-05 prot_Q63HM1 [extracellular] → 5-hydroxykynurenine [cytosol] + formate [cytosol] + H+ [cytosol] | several | - | AFMID | -
arm_HMR_6746: (arm) | adrenaline + SAM → pmet_HMR_6746 | cytosol | - | COMT or LRRC51 or TOMT | -
HMR_6746No1: (No1) | 0.00028058 prot_P21964 [extracellular] + pmet_HMR_6746 [cytosol] → H+ [cytosol] + L-metanephrine [cytosol] + SAH [cytosol] | several | - | COMT | -
HMR_6746No2: (No2) | 0.00028058 prot_Q8WZ04 [extracellular] + pmet_HMR_6746 [cytosol] → H+ [cytosol] + L-metanephrine [cytosol] + SAH [cytosol] | several | - | LRRC51 | -
arm_HMR_6750: (arm) | noradrenaline + SAM → pmet_HMR_6750 | cytosol | - | COMT or LRRC51 or TOMT | -
HMR_6750No1: (No1) | 0.00028058 prot_P21964 [extracellular] + pmet_HMR_6750 [cytosol] → H+ [cytosol] + normetanephrine [cytosol] + SAH [cytosol] | several | - | COMT | -
HMR_6751No1: (No1) | H2O [cytosol] + normetanephrine [cytosol] + O2 [cytosol] + 5.144e-05 prot_P27338 [extracellular] → 3-methoxy-4-hydroxyphenylglycolaldehyde [cytosol] + H+ [cytosol] + H2O2 [cytosol] + NH3 [cytosol] | several | - | MAOB | -
arm_HMR_6748: (arm) | 3-methoxy-4-hydroxyphenylglycolaldehyde + H2O + NAD+ → pmet_HMR_6748 | cytosol | - | ALDH3B1 or ALDH1A3 | -
HMR_6748No1: (No1) | 6.132e-06 prot_P43353 [extracellular] + pmet_HMR_6748 [cytosol] → 2 H+ [cytosol] + NADH [cytosol] + vanillylmandelate [cytosol] | several | - | ALDH3B1 | -
arm_HMR_6755_REV: (reversible) (arm) | H+ + SAH + vanillylmandelate → pmet_HMR_6755_REV | cytosol | - | COMT or LRRC51 or TOMT | -
HMR_6755_REVNo1: (reversible) (No1) | 0.00028058 prot_P21964 [extracellular] + pmet_HMR_6755_REV [cytosol] → 3,4-dihydroxymandelate [cytosol] + SAM [cytosol] | several | - | COMT | -
arm_HMR_6755: (arm) | 3,4-dihydroxymandelate + SAM → pmet_HMR_6755 | cytosol | - | COMT or LRRC51 or TOMT | -
HMR_6755No1: (No1) | 0.00028058 prot_P21964 [extracellular] + pmet_HMR_6755 [cytosol] → H+ [cytosol] + SAH [cytosol] + vanillylmandelate [cytosol] | several | - | COMT | -
HMR_6755No2: (No2) | 0.00028058 prot_Q8WZ04 [extracellular] + pmet_HMR_6755 [cytosol] → H+ [cytosol] + SAH [cytosol] + vanillylmandelate [cytosol] | several | - | LRRC51 | -
HMR_6755_REVNo2: (reversible) (No2) | 0.00028058 prot_Q8WZ04 [extracellular] + pmet_HMR_6755_REV [cytosol] → 3,4-dihydroxymandelate [cytosol] + SAM [cytosol] | several | - | LRRC51 | -
HMR_6748No2: (No2) | 6.132e-06 prot_P47895 [extracellular] + pmet_HMR_6748 [cytosol] → 2 H+ [cytosol] + NADH [cytosol] + vanillylmandelate [cytosol] | several | - | ALDH1A3 | -
arm_HMR_6749: (arm) | 3-methoxy-4-hydroxyphenylglycolaldehyde + H2O + NADP+ → pmet_HMR_6749 | cytosol | - | ALDH3B1 or ALDH1A3 | -
HMR_6749No1: (No1) | 7.1592e-06 prot_P43353 [extracellular] + pmet_HMR_6749 [cytosol] → 2 H+ [cytosol] + NADPH [cytosol] + vanillylmandelate [cytosol] | several | - | ALDH3B1 | -
HMR_6749No2: (No2) | 7.1592e-06 prot_P47895 [extracellular] + pmet_HMR_6749 [cytosol] → 2 H+ [cytosol] + NADPH [cytosol] + vanillylmandelate [cytosol] | several | - | ALDH1A3 | -
HMR_6750No2: (No2) | 0.00028058 prot_Q8WZ04 [extracellular] + pmet_HMR_6750 [cytosol] → H+ [cytosol] + normetanephrine [cytosol] + SAH [cytosol] | several | - | LRRC51 | -
HMR_6770No1: (No1) | H2O [cytosol] + O2 [cytosol] + tyrosine [cytosol] + 1.0684e-05 prot_Q96RQ9 [extracellular] → 4-hydroxyphenylpyruvate [cytosol] + H+ [cytosol] + H2O2 [cytosol] + NH3 [cytosol] | several | - | IL4I1 | -
HMR_6774No1: (No1) | homogentisate [cytosol] + O2 [cytosol] + 4.32e-06 prot_Q93099 [extracellular] → 4-maleylacetoacetate [cytosol] + H+ [cytosol] | several | - | HGD | -
HMR_6776No1: (No1) | 4-maleylacetoacetate [cytosol] + 5.9866e-07 prot_O43708 [extracellular] → fumarylacetoacetate [cytosol] | several | - | GSTZ1 | -
HMR_6778No1: (No1) | fumarylacetoacetate [cytosol] + H2O [cytosol] + 1.2889e-07 prot_P16930 [extracellular] → acetoacetate [cytosol] + fumarate [cytosol] + H+ [cytosol] | several | - | FAH | -
arm_HMR_6788: (arm) | SAM + tyramine → pmet_HMR_6788 | cytosol | - | COMT or LRRC51 or TOMT | -
HMR_6788No1: (No1) | 0.00028058 prot_P21964 [extracellular] + pmet_HMR_6788 [cytosol] → H+ [cytosol] + N-methyltyramine [cytosol] + SAH [cytosol] | several | - | COMT | -
HMR_6788No2: (No2) | 0.00028058 prot_Q8WZ04 [extracellular] + pmet_HMR_6788 [cytosol] → H+ [cytosol] + N-methyltyramine [cytosol] + SAH [cytosol] | several | - | LRRC51 | -
HMR_6789No1: (No1) | H2O [cytosol] + O2 [cytosol] + tyramine [cytosol] + 6.9444e-05 prot_P19801 [extracellular] → 4-hydroxyphenylacetaldehyde [cytosol] + H+ [cytosol] + H2O2 [cytosol] + NH3 [cytosol] | several | - | AOC1 | -
arm_HMR_6790: (arm) | 4-hydroxyphenylacetaldehyde + H2O + NAD+ → pmet_HMR_6790 | cytosol | - | ALDH3B1 or ALDH1A3 | -
HMR_6790No1: (No1) | 6.132e-06 prot_P43353 [extracellular] + pmet_HMR_6790 [cytosol] → 4-hydroxyphenylacetate [cytosol] + 2 H+ [cytosol] + NADH [cytosol] | several | - | ALDH3B1 | -
HMR_6790No2: (No2) | 6.132e-06 prot_P47895 [extracellular] + pmet_HMR_6790 [cytosol] → 4-hydroxyphenylacetate [cytosol] + 2 H+ [cytosol] + NADH [cytosol] | several | - | ALDH1A3 | -
arm_HMR_6791: (arm) | 4-hydroxyphenylacetaldehyde + H2O + NADP+ → pmet_HMR_6791 | cytosol | - | ALDH3B1 or ALDH1A3 | -
HMR_6791No1: (No1) | 7.1592e-06 prot_P43353 [extracellular] + pmet_HMR_6791 [cytosol] → 4-hydroxyphenylacetate [cytosol] + 2 H+ [cytosol] + NADPH [cytosol] | several | - | ALDH3B1 | -
HMR_6791No2: (No2) | 7.1592e-06 prot_P47895 [extracellular] + pmet_HMR_6791 [cytosol] → 4-hydroxyphenylacetate [cytosol] + 2 H+ [cytosol] + NADPH [cytosol] | several | - | ALDH1A3 | -
HMR_6734 | H2O + salsolinol → acetaldehyde + dopamine | cytosol | - | - | -
HMR_6734_REV: (reversible) | acetaldehyde + dopamine → H2O + salsolinol | cytosol | - | - | -
arm_HMR_6736: (arm) | salsolinol + SAM → pmet_HMR_6736 | cytosol | - | COMT or LRRC51 or TOMT | -
HMR_6736No1: (No1) | 0.00028058 prot_P21964 [extracellular] + pmet_HMR_6736 [cytosol] → H+ [cytosol] + N-methylsalsolinol [cytosol] + SAH [cytosol] | several | - | COMT | -
HMR_6736No2: (No2) | 0.00028058 prot_Q8WZ04 [extracellular] + pmet_HMR_6736 [cytosol] → H+ [cytosol] + N-methylsalsolinol [cytosol] + SAH [cytosol] | several | - | LRRC51 | -
HMR_6758No1: (No1) | dopamine [cytosol] + H2O [cytosol] + O2 [cytosol] + 6.9444e-05 prot_P19801 [extracellular] → 3,4-dihydroxyphenylacetaldehyde [cytosol] + H+ [cytosol] + H2O2 [cytosol] + NH3 [cytosol] | several | - | AOC1 | -
arm_HMR_6760: (arm) | 3,4-dihydroxyphenylacetaldehyde + H2O + NAD+ → pmet_HMR_6760 | cytosol | - | ALDH3B1 or ALDH1A3 | -
HMR_6760No1: (No1) | 6.132e-06 prot_P43353 [extracellular] + pmet_HMR_6760 [cytosol] → 3,4-dihydroxyphenylacetate [cytosol] + 2 H+ [cytosol] + NADH [cytosol] | several | - | ALDH3B1 | -
arm_HMR_6762: (arm) | 3,4-dihydroxyphenylacetate + SAM → pmet_HMR_6762 | cytosol | - | COMT or LRRC51 or TOMT | -
HMR_6762No1: (No1) | 0.00028058 prot_P21964 [extracellular] + pmet_HMR_6762 [cytosol] → H+ [cytosol] + homovanillate [cytosol] + SAH [cytosol] | several | - | COMT | -
HMR_6762No2: (No2) | 0.00028058 prot_Q8WZ04 [extracellular] + pmet_HMR_6762 [cytosol] → H+ [cytosol] + homovanillate [cytosol] + SAH [cytosol] | several | - | LRRC51 | -
HMR_6760No2: (No2) | 6.132e-06 prot_P47895 [extracellular] + pmet_HMR_6760 [cytosol] → 3,4-dihydroxyphenylacetate [cytosol] + 2 H+ [cytosol] + NADH [cytosol] | several | - | ALDH1A3 | -
arm_HMR_6761: (arm) | 3,4-dihydroxyphenylacetaldehyde + H2O + NADP+ → pmet_HMR_6761 | cytosol | - | ALDH3B1 or ALDH1A3 | -
HMR_6761No1: (No1) | 7.1592e-06 prot_P43353 [extracellular] + pmet_HMR_6761 [cytosol] → 3,4-dihydroxyphenylacetate [cytosol] + 2 H+ [cytosol] + NADPH [cytosol] | several | - | ALDH3B1 | -
HMR_6761No2: (No2) | 7.1592e-06 prot_P47895 [extracellular] + pmet_HMR_6761 [cytosol] → 3,4-dihydroxyphenylacetate [cytosol] + 2 H+ [cytosol] + NADPH [cytosol] | several | - | ALDH1A3 | -
arm_HMR_6763: (arm) | dopamine + SAM → pmet_HMR_6763 | cytosol | - | COMT or LRRC51 or TOMT | -
HMR_6763No1: (No1) | 0.001462 prot_P21964 [extracellular] + pmet_HMR_6763 [cytosol] → 3-methoxytyramine [cytosol] + H+ [cytosol] + SAH [cytosol] | several | - | COMT | -
HMR_6764No1: (No1) | 3-methoxytyramine [cytosol] + H2O [cytosol] + O2 [cytosol] + 5.144e-05 prot_P27338 [extracellular] → 3-methoxy-4-hydroxyphenylacetaldehyde [cytosol] + H+ [cytosol] + H2O2 [cytosol] + NH3 [cytosol] | several | - | MAOB | -
arm_HMR_6766: (arm) | 3-methoxy-4-hydroxyphenylacetaldehyde + H2O + NAD+ → pmet_HMR_6766 | cytosol | - | ALDH3B1 or ALDH1A3 | -
HMR_6766No1: (No1) | 6.132e-06 prot_P43353 [extracellular] + pmet_HMR_6766 [cytosol] → 2 H+ [cytosol] + homovanillate [cytosol] + NADH [cytosol] | several | - | ALDH3B1 | -
HMR_6766No2: (No2) | 6.132e-06 prot_P47895 [extracellular] + pmet_HMR_6766 [cytosol] → 2 H+ [cytosol] + homovanillate [cytosol] + NADH [cytosol] | several | - | ALDH1A3 | -
arm_HMR_6767: (arm) | 3-methoxy-4-hydroxyphenylacetaldehyde + H2O + NADP+ → pmet_HMR_6767 | cytosol | - | ALDH3B1 or ALDH1A3 | -
HMR_6767No1: (No1) | 7.1592e-06 prot_P43353 [extracellular] + pmet_HMR_6767 [cytosol] → 2 H+ [cytosol] + homovanillate [cytosol] + NADPH [cytosol] | several | - | ALDH3B1 | -
HMR_6767No2: (No2) | 7.1592e-06 prot_P47895 [extracellular] + pmet_HMR_6767 [cytosol] → 2 H+ [cytosol] + homovanillate [cytosol] + NADPH [cytosol] | several | - | ALDH1A3 | -
HMR_6763No2: (No2) | 0.001462 prot_Q8WZ04 [extracellular] + pmet_HMR_6763 [cytosol] → 3-methoxytyramine [cytosol] + H+ [cytosol] + SAH [cytosol] | several | - | LRRC51 | -
arm_HMR_6808: (arm) | dopamine + H2O2 → pmet_HMR_6808 | cytosol | - | PRDX6 or PXDN | -
HMR_6808No1: (No1) | 2.9026e-07 prot_P30041 [extracellular] + pmet_HMR_6808 [cytosol] → dopamine-O-quinone [cytosol] + 2 H2O [cytosol] | several | - | PRDX6 | -
arm_HMR_6808_REV: (reversible) (arm) | dopamine-O-quinone + 2 H2O → pmet_HMR_6808_REV | cytosol | - | PRDX6 or PXDN | -
HMR_6808_REVNo1: (reversible) (No1) | 1.3275e-08 prot_P30041 [extracellular] + pmet_HMR_6808_REV [cytosol] → dopamine [cytosol] + H2O2 [cytosol] | several | - | PRDX6 | -
HMR_6808_REVNo2: (reversible) (No2) | 2.0425e-05 prot_Q92626 [extracellular] + pmet_HMR_6808_REV [cytosol] → dopamine [cytosol] + H2O2 [cytosol] | several | - | PXDN | -
arm_HMR_6811_REV: (reversible) (arm) | dopamine-O-quinone + GSH → pmet_HMR_6811_REV | cytosol | - | MGST1 or GSTO2 or GSTP1 or MGST2 or GSTT2 or GSTZ1 or GSTT2B or GSTM3 or MGST3 or GSTO1 or GSTM4 or GSTA4 or GSTK1 or GSTM2 | -
HMR_6811_REVNo1: (reversible) (No1) | 2.0276e-07 prot_P10620 [extracellular] + pmet_HMR_6811_REV [cytosol] → 5-S-glutathionyl-dopamine [cytosol] | several | - | MGST1 | -
arm_HMR_6811: (arm) | 5-S-glutathionyl-dopamine → pmet_HMR_6811 | cytosol | - | MGST1 or GSTO2 or GSTP1 or MGST2 or GSTT2 or GSTZ1 or GSTT2B or GSTM3 or MGST3 or GSTO1 or GSTM4 or GSTA4 or GSTK1 or GSTM2 | -
HMR_6811No1: (No1) | pmet_HMR_6811 [cytosol] + 2.8935e-08 prot_P10620 [extracellular] → dopamine-O-quinone [cytosol] + GSH [cytosol] | several | - | MGST1 | -
HMR_6813_REVNo1: (reversible) (No1) | dopamine-O-quinone [cytosol] + H2O2 [cytosol] + 2.9026e-07 prot_P30041 [extracellular] → dopaminochrome [cytosol] + 2 H+ [cytosol] + H2O [cytosol] | several | - | PRDX6 | -
HMR_6813No1: (No1) | dopaminochrome [cytosol] + 2 H+ [cytosol] + H2O [cytosol] + 1.3275e-08 prot_P30041 [extracellular] → dopamine-O-quinone [cytosol] + H2O2 [cytosol] | several | - | PRDX6 | -
HMR_6817No1: (No1) | dopaminochrome [cytosol] + H+ [cytosol] + NADPH [cytosol] + 9.9206e-05 prot_Q08257 [extracellular] → leukoaminochrome [cytosol] + NADP+ [cytosol] | several | - | CRYZ | -
HMR_6817_REVNo1: (reversible) (No1) | leukoaminochrome [cytosol] + NADP+ [cytosol] + 9.9206e-05 prot_Q08257 [extracellular] → dopaminochrome [cytosol] + H+ [cytosol] + NADPH [cytosol] | several | - | CRYZ | -
arm_HMR_6815_REV: (reversible) (arm) | dopaminochrome + GSH → pmet_HMR_6815_REV | cytosol | - | MGST1 or GSTO2 or GSTP1 or MGST2 or GSTT2 or GSTZ1 or GSTT2B or GSTM3 or MGST3 or GSTO1 or GSTM4 or GSTA4 or GSTK1 or GSTM2 | -
HMR_6815_REVNo1: (reversible) (No1) | 2.0276e-07 prot_P10620 [extracellular] + pmet_HMR_6815_REV [cytosol] → 5-S-glutathionyl-aminochrome reduced [cytosol] | several | - | MGST1 | -
arm_HMR_6815: (arm) | 5-S-glutathionyl-aminochrome reduced → pmet_HMR_6815 | cytosol | - | MGST1 or GSTO2 or GSTP1 or MGST2 or GSTT2 or GSTZ1 or GSTT2B or GSTM3 or MGST3 or GSTO1 or GSTM4 or GSTA4 or GSTK1 or GSTM2 | -
HMR_6815No1: (No1) | 2.8935e-08 prot_P10620 [extracellular] + pmet_HMR_6815 [cytosol] → dopaminochrome [cytosol] + GSH [cytosol] | several | - | MGST1 | -
arm_HMR_6883_REV: (reversible) (arm) | GSH + L-dopaquinone → pmet_HMR_6883_REV | cytosol | - | MGST1 or GSTO2 or GSTP1 or MGST2 or GSTT2 or GSTZ1 or GSTT2B or GSTM3 or MGST3 or GSTO1 or GSTM4 or GSTA4 or GSTK1 or GSTM2 | -
HMR_6883_REVNo1: (reversible) (No1) | 2.0276e-07 prot_P10620 [extracellular] + pmet_HMR_6883_REV [cytosol] → 5-S-glutathionyl-L-dopa [cytosol] | several | - | MGST1 | -
arm_HMR_6883: (arm) | 5-S-glutathionyl-L-dopa → pmet_HMR_6883 | cytosol | - | MGST1 or GSTO2 or GSTP1 or MGST2 or GSTT2 or GSTZ1 or GSTT2B or GSTM3 or MGST3 or GSTO1 or GSTM4 or GSTA4 or GSTK1 or GSTM2 | -
HMR_6883No1: (No1) | 2.8935e-08 prot_P10620 [extracellular] + pmet_HMR_6883 [cytosol] → GSH [cytosol] + L-dopaquinone [cytosol] | several | - | MGST1 | -
HMR_6876: HMR 6876 | 2-carboxy-2,3-dihydro-5,6-dihydroxyindole + L-dopaquinone → L-dopa + L-dopachrome | cytosol | - | - | -